Methionine Metabolism in Flavonifractor plautii YL31
Subsystem of EMBL GEMs Flavonifractor plautii YL31, a genome-scale metabolic model of Flavonifractor plautii YL31. It holds 12 reactions and 12 genes.
The model file names no subsystems; reactions are grouped by the subsystem or pathway that their identifiers have in BiGG, VMH, KEGG or MetaCyc, so a group may be only a fragment of its pathway.

1. Homoserine O trans acetylase, EC 2.3.1.31
   Acetyl-CoA + L-Homoserine <-> CoA + O Acetyl L homoserine  (cytosol)
   Genes: GXM20_RS06750 or WP_065534280.1

2. O acetylhomoserine  thiol  lyase, EC 2.5.1.49
   Hydrogen sulfide + O Acetyl L homoserine -> Acetate + H+ + L-Homocysteine  (cytosol)
   Genes: GXM20_RS06750 or WP_065535219.1

3. Adenosylhomocysteinase, EC 3.3.1.1
   S-Adenosyl-L-homocysteine + H2O <-> Adenosine + L-Homocysteine  (cytosol)
   Genes: WP_065534122.1

4. Homocysteine S-methyltransferase, EC 2.1.1.10
   S-Adenosyl-L-methionine + L-Homocysteine -> S-Adenosyl-L-homocysteine + H+ + L-Methionine  (cytosol)
   Genes: WP_084461969.1

5. S-adenosylhomocysteine nucleosidase, EC 3.2.2.9
   S-Adenosyl-L-homocysteine + H2O -> Adenine + S-Ribosyl-L-homocysteine  (cytosol)
   Genes: WP_065533750.1

6. Cytosine 5 methyltransferase, EC 2.1.1.37
   S-Adenosyl-L-methionine + Cytosine <-> S-Adenosyl-L-homocysteine + H+ + 5-Methylcytosine  (cytosol)
   Genes: WP_009260010.1

7. Methionine adenosyltransferase, EC 2.5.1.6
   ATP + H2O + L-Methionine -> S-Adenosyl-L-methionine + Phosphate + Diphosphate  (cytosol)
   Genes: WP_055179719.1

8. Methionine synthase, EC 2.1.1.13
   5-Methyltetrahydrofolate + L-Homocysteine -> H+ + L-Methionine + 5,6,7,8-Tetrahydrofolate  (cytosol)
   Genes: GXM20_RS17940 or WP_044939837.1 or WP_065534831.1

9. Homoserine O-succinyltransferase, EC 2.3.1.46
   L-Homoserine + Succinyl-CoA -> CoA + O-Succinyl-L-homoserine  (cytosol)
   Genes: WP_065534280.1

10. O-succinylhomoserine lyase (L-cysteine), EC 2.5.1.48
   L-Cysteine + O-Succinyl-L-homoserine -> L-Cystathionine + H+ + Succinate  (cytosol)
   Genes: GXM20_RS06750

11. Cystathionine b-lyase, EC 4.4.1.8
   L-Cystathionine + H2O -> L-Homocysteine + Ammonium + Pyruvate  (cytosol)
   Genes: WP_044942512.1

12. O-succinylhomoserine lyase (H2S), EC 2.5.1.48
   Hydrogen sulfide + O-Succinyl-L-homoserine -> H+ + L-Homocysteine + Succinate  (cytosol)
   Genes: GXM20_RS06750